One subsystem of Model Exported from COBRA Toolbox (emilpaulitz/PCM), a genome-scale metabolic model of an organism or community that the file does not name: 8 reactions and 4 genes.

- beta-Carotene ⇌ 9-cis-beta-Carotene in the chloroplast. beta-carotene 9-cis-all-trans isomerase (EC 5.2.1.14), encoded by AT1G03055.
- O2, oxygen + 9-cis-beta-Carotene ⇌ 9-cis-10'-Apo-beta-carotenal + beta-Ionone in the chloroplast. 9-cis-beta-carotene:O2 oxidoreductase (9',10'-cleaving) (EC 1.13.11.68), encoded by AT2G44990.
- 2 O2, oxygen + 9-cis-10'-Apo-beta-carotenal ⇌ Carlactone + (2E,4E,6E)-7-Hydroxy-4-methylhepta-2,4,6-trienal in the chloroplast. 9-cis-10'-apo-beta-carotenal:O2 oxidoreductase (14,15-cleaving, carlactone-forming) (EC 1.13.11.69), encoded by AT4G32810.
- Carlactone ⇌ (11R)-Carlactonoic acid in the chloroplast. R13560 (EC 1.14.-.-), encoded by AT2G26170.
- (11R)-Carlactonoic acid ⇌ 5-Deoxystrigol in the chloroplast. R13563, encoded by AT1G03055.
- 5-Deoxystrigol ⇌ Strigol in the chloroplast. R08990 (EC 1.14.13.-), encoded by AT1G03055.
- Strigol [chloroplast] → Strigol [cytosol]. Strigol transporter, no gene assigned.
Boundary reactions, chloroplast, leaves the system: (2E,4E,6E)-7-Hydroxy-4-methylhepta-2,4,6-trienal.

Subsystem: Strigol biosynthesis